Escherichia coli serotype O:1B/Salmonella enterica serotype O:42 O antigen biosynthesis in an organism or community that the file does not name
Subsystem of filtered-Reactions.tbl (DriesClose/Validation-PaRMMoSaHN), a genome-scale metabolic model of an organism or community that the file does not name. It holds 3 reactions and 1 gene.

1. UDP-N-acetyl-D-glucosamine 2-epimerase (rxn00292_c0), EC 5.1.3.14
   H2O + UDP-N-acetylglucosamine → UDP + N-Acetyl-D-mannosamine  (cytosol)
   Genes: EGBHEG_24720

2. UDP-N-acetyl-D-glucosamine 2-epimerase (rxn00297_c0), EC 5.1.3.14
   UDP-N-acetylglucosamine ⇌ UDP-N-acetyl-D-mannosamine  (cytosol)
   Genes: EGBHEG_24720

3. N-acetyl-D-mannosamine N-acetylmannosaminohydrolase (rxn01953_c0), EC 5.1.3.14
   H2O + UDP-N-acetyl-D-mannosamine → UDP + N-Acetyl-D-mannosamine  (cytosol)
   Genes: EGBHEG_24720